A KEGG organism pathway
Organism: Acidovorax carolinensis NA3 (Prokaryotes > Bacteria > Betaproteobacteria > Acidovorax)
The steps and any description are KEGG's general ones. This genome's genes are matched to them by orthology.

Reaction sequence 1
1. Cob(II)yrinate a,c diamide => Adenosyl cobyrinate a,c diamide. 2 ATP + 2 Cob(II)yrinate a,c diamide + [Reduced NADPH---hemoprotein reductase] <=> 2 Triphosphate + 2 Adenosyl cobyrinate a,c diamide + [Oxidized NADPH---hemoprotein reductase] (R12184, EC 2.5.1.17). Catalysed by cob(I)alamin adenosyltransferase: CBP34_00300.
2. Adenosyl cobyrinate a,c diamide => Adenosyl cobyrinate hexaamide. Adenosyl cobyrinate a,c diamide + 4 L-Glutamine + 4 ATP + 4 H2O <=> Adenosyl cobyrinate hexaamide + 4 L-Glutamate + 4 Orthophosphate + 4 ADP (R05225, EC 6.3.5.10). Catalysed by adenosylcobyric acid synthase: CBP34_07655.
3. Adenosyl cobyrinate hexaamide => Adenosyl cobinamide. ATP + Adenosyl cobyrinate hexaamide + (R)-1-Aminopropan-2-ol <=> ADP + Orthophosphate + Adenosyl cobinamide (R07302, EC 6.3.1.10). Catalysed by adenosylcobinamide-phosphate synthase: CBP34_07645, CBP34_14750.
4. Adenosyl cobinamide => Adenosyl cobinamide phosphate. Adenosyl cobinamide + ATP <=> Adenosyl cobinamide phosphate + ADP (R05221, EC 2.7.1.156). Catalysed by adenosylcobinamide kinase / adenosylcobinamide-phosphate guanylyltransferase: CBP34_07600. Alternatively: Adenosyl cobinamide + GTP <=> Adenosyl cobinamide phosphate + GDP (R06558, EC 2.7.1.156). Catalysed by adenosylcobinamide kinase / adenosylcobinamide-phosphate guanylyltransferase: CBP34_07600.
  Alternative to steps 3-4: Adenosyl cobyrinate hexaamide => Adenosyl cobinamide phosphate. Adenosyl cobyrinate hexaamide + D-1-Aminopropan-2-ol O-phosphate + ATP <=> Adenosyl cobinamide phosphate + ADP + Orthophosphate (R06529, EC 6.3.1.10). Catalysed by adenosylcobinamide-phosphate synthase: CBP34_07645, CBP34_14750.
5. Adenosyl cobinamide phosphate => Adenosine-GDP-cobinamide. Adenosyl cobinamide phosphate + GTP <=> Adenosine-GDP-cobinamide + Diphosphate (R05222, EC 2.7.7.62). Catalysed by adenosylcobinamide kinase / adenosylcobinamide-phosphate guanylyltransferase: CBP34_07600.
6. New starting compound: Dimethylbenzimidazole => N1-(5-Phospho-alpha-D-ribosyl)-5,6-dimethylbenzimidazole. Nicotinate D-ribonucleotide + Dimethylbenzimidazole <=> Nicotinate + N1-(5-Phospho-alpha-D-ribosyl)-5,6-dimethylbenzimidazole + H+ (R04148, EC 2.4.2.21). Catalysed by nicotinate-nucleotide--dimethylbenzimidazole phosphoribosyltransferase: CBP34_07660.
7. N1-(5-Phospho-alpha-D-ribosyl)-5,6-dimethylbenzimidazole => alpha-Ribazole. N1-(5-Phospho-alpha-D-ribosyl)-5,6-dimethylbenzimidazole + H2O <=> alpha-Ribazole + Orthophosphate (R04594, EC 3.1.3.73). Catalysed by alpha-ribazole phosphatase: CBP34_03085.
8. Adenosine-GDP-cobinamide + alpha-Ribazole => Cobamide coenzyme. Cobamide coenzyme + GMP <=> Adenosine-GDP-cobinamide + alpha-Ribazole (R05223, EC 2.7.8.26). Catalysed by adenosylcobinamide-GDP ribazoletransferase: CBP34_03090.

Reaction sequence 2 (genes listed for only part of it)
1. L-Glutamate => L-Glutamyl-tRNA(Glu). tRNA(Glu) + L-Glutamate + ATP <=> L-Glutamyl-tRNA(Glu) + Diphosphate + AMP (R05578, EC 6.1.1.17). Catalysed by glutamyl-tRNA synthetase: CBP34_11890.
2. L-Glutamyl-tRNA(Glu) => (S)-4-Amino-5-oxopentanoate. L-Glutamyl-tRNA(Glu) + NADPH + H+ <=> (S)-4-Amino-5-oxopentanoate + tRNA(Glu) + NADP+ (R04109, EC 1.2.1.70). Catalysed by glutamyl-tRNA reductase: CBP34_15755.
3. (S)-4-Amino-5-oxopentanoate => 5-Aminolevulinate. 5-Aminolevulinate <=> (S)-4-Amino-5-oxopentanoate (R02272, EC 5.4.3.8). Catalysed by glutamate-1-semialdehyde 2,1-aminomutase: CBP34_03655.
4. 5-Aminolevulinate => Porphobilinogen. 2 5-Aminolevulinate <=> Porphobilinogen + 2 H2O (R00036, EC 4.2.1.24). Catalysed by porphobilinogen synthase: CBP34_01300.
5. Porphobilinogen => Hydroxymethylbilane. 4 Porphobilinogen + H2O <=> Hydroxymethylbilane + 4 Ammonia (R00084, EC 2.5.1.61). Catalysed by hydroxymethylbilane synthase: CBP34_05460.
6. Hydroxymethylbilane => Uroporphyrinogen III. Hydroxymethylbilane <=> Uroporphyrinogen III + H2O (R03165, EC 4.2.1.75). Catalysed by uroporphyrinogen-III synthase: CBP34_05455.
7. Uroporphyrinogen III => Coproporphyrinogen III. Uroporphyrinogen III <=> Coproporphyrinogen III + 4 CO2 (R03197, EC 4.1.1.37). Catalysed by uroporphyrinogen decarboxylase: CBP34_17230.
8. Coproporphyrinogen III => Protoporphyrinogen IX. Reaction R03220 or R06895. No gene is listed for this step.
9. Protoporphyrinogen IX => Protoporphyrin. Protoporphyrinogen IX + 3 Acceptor <=> Protoporphyrin + 3 Reduced acceptor (R12605, EC 1.3.99.-). Catalysed by protoporphyrinogen IX oxidase: CBP34_01305.
10. Protoporphyrin => Heme. Protoporphyrin + Fe2+ <=> Heme + 2 H+ (R00310, EC 4.98.1.1). Catalysed by protoporphyrin/coproporphyrin ferrochelatase: CBP34_06690.

Further reactions
  Uroporphyrinogen III => Precorrin 2. 2 S-Adenosyl-L-methionine + Uroporphyrinogen III <=> 2 S-Adenosyl-L-homocysteine + Precorrin 2 (R03194, EC 2.1.1.107). Catalysed by uroporphyrin-III C-methyltransferase: CBP34_02330, CBP34_05820.
  Sirohydrochlorin => Cobalt-sirohydrochlorin. Sirohydrochlorin + Cobalt ion <=> Cobalt-sirohydrochlorin + 2 H+ (R05807, EC 4.99.1.3). Catalysed by sirohydrochlorin cobaltochelatase: CBP34_08940.
  Cobyrinate => Cob(II)yrinate a,c diamide. Cobyrinate + 2 L-Glutamine + 2 ATP + 2 H2O <=> Cob(II)yrinate a,c diamide + 2 L-Glutamate + 2 ADP + 2 Orthophosphate (R05815, EC 6.3.5.11). Catalysed by cobyrinic acid a,c-diamide synthase: CBP34_07595.
  Hydrogenobyrinate => Hydrogenobyrinate a,c diamide. Hydrogenobyrinate + 2 L-Glutamine + 2 ATP + 2 H2O <=> Hydrogenobyrinate a,c diamide + 2 Orthophosphate + 2 L-Glutamate + 2 ADP (R05224, EC 6.3.5.9). Catalysed by cobyrinic acid a,c-diamide synthase: CBP34_07595.
  Coproporphyrin III => Fe-coproporphyrin III. Fe-coproporphyrin III + 2 H+ <=> Coproporphyrin III + Fe2+ (R11329, EC 4.99.1.9). Catalysed by protoporphyrin/coproporphyrin ferrochelatase: CBP34_06690.
  Siroheme => 12,18-Didecarboxysiroheme. Siroheme <=> 12,18-Didecarboxysiroheme + 2 CO2 (R12000, EC 4.1.1.111). Catalysed by siroheme decarboxylase: CBP34_02305, CBP34_02310.
  Cob(I)yrinate a,c diamide => Adenosyl cobyrinate a,c diamide. Cob(I)yrinate a,c diamide + ATP <=> Adenosyl cobyrinate a,c diamide + Triphosphate (R05220, EC 2.5.1.17). Catalysed by cob(I)alamin adenosyltransferase: CBP34_00300.
  Uroporphyrinogen I => Coproporphyrinogen I. Uroporphyrinogen I <=> Coproporphyrinogen I + 4 CO2 (R04972, EC 4.1.1.37). Catalysed by uroporphyrinogen decarboxylase: CBP34_17230.
  Fe2+ => Fe3+. Oxygen + 4 Fe2+ + 4 H+ <=> 4 Fe3+ + 2 H2O (R00078, EC 1.16.3.1). Catalysed by bacterioferritin: CBP34_04010, CBP34_13520.
  Heme => Heme O. Heme + H2O + trans,trans-Farnesyl diphosphate <=> Heme O + Diphosphate (R07411, EC 2.5.1.141). Catalysed by heme o synthase: CBP34_03950.
  Dihydro-heme d1 => Heme d1. Dihydro-heme d1 + Acceptor <=> Heme d1 + Reduced acceptor (R12698). Catalysed by dihydro-heme d1 dehydrogenase: CBP34_02295.
  Cob(I)alamin => Cobamide coenzyme. ATP + Cob(I)alamin <=> Triphosphate + Cobamide coenzyme (R01492, EC 2.5.1.17). Catalysed by cob(I)alamin adenosyltransferase: CBP34_00300.
  Cobinamide => Adenosyl cobinamide. ATP + Cobinamide <=> Triphosphate + Adenosyl cobinamide (R07268, EC 2.5.1.17). Catalysed by cob(I)alamin adenosyltransferase: CBP34_00300.

Name of this pathway: Porphyrin metabolism - Acidovorax carolinensis NA3
KEGG pathway acin00860
Class: Metabolism > Metabolism of cofactors and vitamins

Modules complete in this genome
  Cobalamin biosynthesis, cobyrinate a,c-diamide => cobalamin (M00122)
